# Fatty acid metabolism - Vespa velutina (Asian hornet)
KEGG pathway vve01212
Organism: Vespa velutina (Asian hornet) (Eukaryotes > Animals > Insects > Hymenoptera)
The steps and any description are KEGG's general ones. This genome's genes are matched to them by orthology.
Class: Pathway map

[Fatty acid biosynthesis, elongation (module M00083, complete in this genome)]
1) Acetyl-[acyl-carrier protein] + Malonyl-[acyl-carrier protein] => Acetoacetyl-[acp]. Acetyl-[acyl-carrier protein] + Malonyl-[acyl-carrier protein] <=> Acetoacetyl-[acp] + CO2 + Acyl-carrier protein (R04355, EC 2.3.1.179, 2.3.1.85). Catalysed by fatty acid synthase, animal type: 124948000, 124948496, 124948605, 124948635, 124949814, FASN1 (124953279), 124954047, 124954203, 124954210; 3-oxoacyl-[acyl-carrier-protein] synthase II: 124948887.
2) Acetoacetyl-[acp] => (3R)-3-Hydroxybutanoyl-[acyl-carrier protein]. (3R)-3-Hydroxybutanoyl-[acyl-carrier protein] + NADP+ <=> Acetoacetyl-[acp] + NADPH + H+ (R04533, EC 2.3.1.85). Catalysed by fatty acid synthase, animal type: 124948000, 124948496, 124948605, 124948635, 124949814, FASN1, 124954047, 124954203, 124954210.
3) (3R)-3-Hydroxybutanoyl-[acyl-carrier protein] => But-2-enoyl-[acyl-carrier protein]. (3R)-3-Hydroxybutanoyl-[acyl-carrier protein] <=> But-2-enoyl-[acyl-carrier protein] + H2O (R04428, EC 2.3.1.85). Catalysed by fatty acid synthase, animal type: 124948000, 124948496, 124948605, 124948635, 124949814, FASN1, 124954047, 124954203, 124954210.
4) But-2-enoyl-[acyl-carrier protein] => Butyryl-[acp]. Butyryl-[acp] + NADP+ <=> But-2-enoyl-[acyl-carrier protein] + NADPH + H+ (R04430, EC 2.3.1.85, 1.3.1.-). Catalysed by fatty acid synthase, animal type: 124948000, 124948496, 124948605, 124948635, 124949814, FASN1, 124954047, 124954203, 124954210; mitochondrial enoyl-[acyl-carrier protein] reductase / trans-2-enoyl-CoA reductase: 124957266.
5) Butyryl-[acp] + Malonyl-[acyl-carrier protein] => 3-Oxohexanoyl-[acp]. Butyryl-[acp] + Malonyl-[acyl-carrier protein] <=> 3-Oxohexanoyl-[acp] + CO2 + Acyl-carrier protein (R04952, EC 2.3.1.179, 2.3.1.85). Catalysed by fatty acid synthase, animal type: 124948000, 124948496, 124948605, 124948635, 124949814, FASN1, 124954047, 124954203, 124954210; 3-oxoacyl-[acyl-carrier-protein] synthase II: 124948887.
6) 3-Oxohexanoyl-[acp] => (3R)-3-Hydroxyhexanoyl-[acyl-carrier protein]. (3R)-3-Hydroxyhexanoyl-[acyl-carrier protein] + NADP+ <=> 3-Oxohexanoyl-[acp] + NADPH + H+ (R04953, EC 2.3.1.85). Catalysed by fatty acid synthase, animal type: 124948000, 124948496, 124948605, 124948635, 124949814, FASN1, 124954047, 124954203, 124954210.
7) (3R)-3-Hydroxyhexanoyl-[acyl-carrier protein] => trans-Hex-2-enoyl-[acp]. (3R)-3-Hydroxyhexanoyl-[acyl-carrier protein] <=> trans-Hex-2-enoyl-[acp] + H2O (R04954, EC 2.3.1.85). Catalysed by fatty acid synthase, animal type: 124948000, 124948496, 124948605, 124948635, 124949814, FASN1, 124954047, 124954203, 124954210.
8) trans-Hex-2-enoyl-[acp] => Hexanoyl-[acp]. Hexanoyl-[acp] + NADP+ <=> trans-Hex-2-enoyl-[acp] + NADPH + H+ (R04956, EC 2.3.1.85, 1.3.1.-). Catalysed by fatty acid synthase, animal type: 124948000, 124948496, 124948605, 124948635, 124949814, FASN1, 124954047, 124954203, 124954210; mitochondrial enoyl-[acyl-carrier protein] reductase / trans-2-enoyl-CoA reductase: 124957266.
9) Hexanoyl-[acp] + Malonyl-[acyl-carrier protein] => 3-Oxooctanoyl-[acp]. Hexanoyl-[acp] + Malonyl-[acyl-carrier protein] <=> 3-Oxooctanoyl-[acp] + CO2 + Acyl-carrier protein (R04957, EC 2.3.1.179, 2.3.1.85). Catalysed by fatty acid synthase, animal type: 124948000, 124948496, 124948605, 124948635, 124949814, FASN1, 124954047, 124954203, 124954210; 3-oxoacyl-[acyl-carrier-protein] synthase II: 124948887.
10) 3-Oxooctanoyl-[acp] => (3R)-3-Hydroxyoctanoyl-[acyl-carrier protein]. (3R)-3-Hydroxyoctanoyl-[acyl-carrier protein] + NADP+ <=> 3-Oxooctanoyl-[acp] + NADPH + H+ (R04536, EC 2.3.1.85). Catalysed by fatty acid synthase, animal type: 124948000, 124948496, 124948605, 124948635, 124949814, FASN1, 124954047, 124954203, 124954210.
11) (3R)-3-Hydroxyoctanoyl-[acyl-carrier protein] => trans-Oct-2-enoyl-[acp]. (3R)-3-Hydroxyoctanoyl-[acyl-carrier protein] <=> trans-Oct-2-enoyl-[acp] + H2O (R04537, EC 2.3.1.85). Catalysed by fatty acid synthase, animal type: 124948000, 124948496, 124948605, 124948635, 124949814, FASN1, 124954047, 124954203, 124954210.
12) trans-Oct-2-enoyl-[acp] => Octanoyl-[acp]. Octanoyl-[acp] + NADP+ <=> trans-Oct-2-enoyl-[acp] + NADPH + H+ (R04959, EC 2.3.1.85, 1.3.1.-). Catalysed by fatty acid synthase, animal type: 124948000, 124948496, 124948605, 124948635, 124949814, FASN1, 124954047, 124954203, 124954210; mitochondrial enoyl-[acyl-carrier protein] reductase / trans-2-enoyl-CoA reductase: 124957266.
13) Octanoyl-[acp] + Malonyl-[acyl-carrier protein] => 3-Oxodecanoyl-[acp]. Octanoyl-[acp] + Malonyl-[acyl-carrier protein] <=> 3-Oxodecanoyl-[acp] + CO2 + Acyl-carrier protein (R04960, EC 2.3.1.179, 2.3.1.85). Catalysed by fatty acid synthase, animal type: 124948000, 124948496, 124948605, 124948635, 124949814, FASN1, 124954047, 124954203, 124954210; 3-oxoacyl-[acyl-carrier-protein] synthase II: 124948887.
14) 3-Oxodecanoyl-[acp] => (3R)-3-Hydroxydecanoyl-[acyl-carrier protein]. (3R)-3-Hydroxydecanoyl-[acyl-carrier protein] + NADP+ <=> 3-Oxodecanoyl-[acp] + NADPH (R04534, EC 2.3.1.85). Catalysed by fatty acid synthase, animal type: 124948000, 124948496, 124948605, 124948635, 124949814, FASN1, 124954047, 124954203, 124954210.
15) (3R)-3-Hydroxydecanoyl-[acyl-carrier protein] => trans-Dec-2-enoyl-[acp]. (3R)-3-Hydroxydecanoyl-[acyl-carrier protein] <=> trans-Dec-2-enoyl-[acp] + H2O (R04535, EC 2.3.1.85). Catalysed by fatty acid synthase, animal type: 124948000, 124948496, 124948605, 124948635, 124949814, FASN1, 124954047, 124954203, 124954210.
16) trans-Dec-2-enoyl-[acp] => Decanoyl-[acp]. Decanoyl-[acp] + NADP+ <=> trans-Dec-2-enoyl-[acp] + NADPH + H+ (R04962, EC 2.3.1.85, 1.3.1.-). Catalysed by fatty acid synthase, animal type: 124948000, 124948496, 124948605, 124948635, 124949814, FASN1, 124954047, 124954203, 124954210; mitochondrial enoyl-[acyl-carrier protein] reductase / trans-2-enoyl-CoA reductase: 124957266.
17) Decanoyl-[acp] + Malonyl-[acyl-carrier protein] => 3-Oxododecanoyl-[acp]. Decanoyl-[acp] + Malonyl-[acyl-carrier protein] <=> 3-Oxododecanoyl-[acp] + CO2 + Acyl-carrier protein (R04963, EC 2.3.1.179, 2.3.1.85). Catalysed by fatty acid synthase, animal type: 124948000, 124948496, 124948605, 124948635, 124949814, FASN1, 124954047, 124954203, 124954210; 3-oxoacyl-[acyl-carrier-protein] synthase II: 124948887.
18) 3-Oxododecanoyl-[acp] => (3R)-3-Hydroxydodecanoyl-[acyl-carrier protein]. (3R)-3-Hydroxydodecanoyl-[acyl-carrier protein] + NADP+ <=> 3-Oxododecanoyl-[acp] + NADPH + H+ (R04964, EC 2.3.1.85). Catalysed by fatty acid synthase, animal type: 124948000, 124948496, 124948605, 124948635, 124949814, FASN1, 124954047, 124954203, 124954210.
19) (3R)-3-Hydroxydodecanoyl-[acyl-carrier protein] => trans-Dodec-2-enoyl-[acp]. (3R)-3-Hydroxydodecanoyl-[acyl-carrier protein] <=> trans-Dodec-2-enoyl-[acp] + H2O (R04965, EC 2.3.1.85). Catalysed by fatty acid synthase, animal type: 124948000, 124948496, 124948605, 124948635, 124949814, FASN1, 124954047, 124954203, 124954210.
20) trans-Dodec-2-enoyl-[acp] => Dodecanoyl-[acyl-carrier protein]. Dodecanoyl-[acyl-carrier protein] + NADP+ <=> trans-Dodec-2-enoyl-[acp] + NADPH + H+ (R04725, EC 2.3.1.85, 1.3.1.-). Catalysed by fatty acid synthase, animal type: 124948000, 124948496, 124948605, 124948635, 124949814, FASN1, 124954047, 124954203, 124954210; mitochondrial enoyl-[acyl-carrier protein] reductase / trans-2-enoyl-CoA reductase: 124957266.
21) Dodecanoyl-[acyl-carrier protein] + Malonyl-[acyl-carrier protein] => 3-Oxotetradecanoyl-[acp]. Dodecanoyl-[acyl-carrier protein] + Malonyl-[acyl-carrier protein] <=> 3-Oxotetradecanoyl-[acp] + CO2 + Acyl-carrier protein (R04726, EC 2.3.1.179, 2.3.1.85). Catalysed by fatty acid synthase, animal type: 124948000, 124948496, 124948605, 124948635, 124949814, FASN1, 124954047, 124954203, 124954210; 3-oxoacyl-[acyl-carrier-protein] synthase II: 124948887.
22) 3-Oxotetradecanoyl-[acp] => (3R)-3-Hydroxytetradecanoyl-[acyl-carrier protein]. (3R)-3-Hydroxytetradecanoyl-[acyl-carrier protein] + NADP+ <=> 3-Oxotetradecanoyl-[acp] + NADPH + H+ (R04566, EC 2.3.1.85). Catalysed by fatty acid synthase, animal type: 124948000, 124948496, 124948605, 124948635, 124949814, FASN1, 124954047, 124954203, 124954210.
23) (3R)-3-Hydroxytetradecanoyl-[acyl-carrier protein] => trans-Tetradec-2-enoyl-[acp]. (3R)-3-Hydroxytetradecanoyl-[acyl-carrier protein] <=> trans-Tetradec-2-enoyl-[acp] + H2O (R04568, EC 2.3.1.85). Catalysed by fatty acid synthase, animal type: 124948000, 124948496, 124948605, 124948635, 124949814, FASN1, 124954047, 124954203, 124954210.
24) trans-Tetradec-2-enoyl-[acp] => Tetradecanoyl-[acp]. Tetradecanoyl-[acp] + NADP+ <=> trans-Tetradec-2-enoyl-[acp] + NADPH + H+ (R04967, EC 2.3.1.85, 1.3.1.-). Catalysed by fatty acid synthase, animal type: 124948000, 124948496, 124948605, 124948635, 124949814, FASN1, 124954047, 124954203, 124954210; mitochondrial enoyl-[acyl-carrier protein] reductase / trans-2-enoyl-CoA reductase: 124957266.
25) Tetradecanoyl-[acp] + Malonyl-[acyl-carrier protein] => 3-Oxohexadecanoyl-[acp]. Tetradecanoyl-[acp] + Malonyl-[acyl-carrier protein] <=> 3-Oxohexadecanoyl-[acp] + CO2 + Acyl-carrier protein (R04968, EC 2.3.1.179, 2.3.1.85). Catalysed by fatty acid synthase, animal type: 124948000, 124948496, 124948605, 124948635, 124949814, FASN1, 124954047, 124954203, 124954210; 3-oxoacyl-[acyl-carrier-protein] synthase II: 124948887.
26) 3-Oxohexadecanoyl-[acp] => (3R)-3-Hydroxypalmitoyl-[acyl-carrier protein]. (3R)-3-Hydroxypalmitoyl-[acyl-carrier protein] + NADP+ <=> 3-Oxohexadecanoyl-[acp] + NADPH + H+ (R04543, EC 2.3.1.85). Catalysed by fatty acid synthase, animal type: 124948000, 124948496, 124948605, 124948635, 124949814, FASN1, 124954047, 124954203, 124954210.
27) (3R)-3-Hydroxypalmitoyl-[acyl-carrier protein] => trans-Hexadec-2-enoyl-[acp]. (3R)-3-Hydroxypalmitoyl-[acyl-carrier protein] <=> trans-Hexadec-2-enoyl-[acp] + H2O (R04544, EC 2.3.1.85). Catalysed by fatty acid synthase, animal type: 124948000, 124948496, 124948605, 124948635, 124949814, FASN1, 124954047, 124954203, 124954210.
28) trans-Hexadec-2-enoyl-[acp] => Hexadecanoyl-[acp]. Hexadecanoyl-[acp] + NADP+ <=> trans-Hexadec-2-enoyl-[acp] + NADPH + H+ (R04970, EC 2.3.1.85, 1.3.1.-). Catalysed by fatty acid synthase, animal type: 124948000, 124948496, 124948605, 124948635, 124949814, FASN1, 124954047, 124954203, 124954210; mitochondrial enoyl-[acyl-carrier protein] reductase / trans-2-enoyl-CoA reductase: 124957266.

[beta-Oxidation (module M00087, complete in this genome)]
1) Palmitoyl-CoA => trans-Hexadec-2-enoyl-CoA. Palmitoyl-CoA + FAD <=> trans-Hexadec-2-enoyl-CoA + FADH2 (R01279, EC 1.3.3.6, 1.3.8.7, 1.3.8.9). Catalysed by acyl-CoA oxidase: 124948908, ACOX1 (124953259); acyl-CoA dehydrogenase: Mcad (124953766); very long chain acyl-CoA dehydrogenase: Acadvl (124947267).
2) trans-Hexadec-2-enoyl-CoA <=> (S)-3-Hydroxyhexadecanoyl-CoA. (S)-3-Hydroxyhexadecanoyl-CoA <=> trans-Hexadec-2-enoyl-CoA + H2O (R04738, EC 4.2.1.17). Catalysed by enoyl-CoA hydratase: Echs1 (124952999); enoyl-CoA hydratase / long-chain 3-hydroxyacyl-CoA dehydrogenase: Mtpalpha (124947866).
3) (S)-3-Hydroxyhexadecanoyl-CoA <=> 3-Oxopalmitoyl-CoA. (S)-3-Hydroxyhexadecanoyl-CoA + NAD+ <=> 3-Oxopalmitoyl-CoA + NADH + H+ (R04737, EC 1.1.1.211). Catalysed by enoyl-CoA hydratase / long-chain 3-hydroxyacyl-CoA dehydrogenase: Mtpalpha.
4) 3-Oxopalmitoyl-CoA <=> Tetradecanoyl-CoA + Acetyl-CoA. Tetradecanoyl-CoA + Acetyl-CoA <=> CoA + 3-Oxopalmitoyl-CoA (R03991, EC 2.3.1.16). Catalysed by acetyl-CoA acyltransferase 2: yip2 (124955233); acetyl-CoA acyltransferase: Mtpbeta (124950967).
5) Tetradecanoyl-CoA => trans-Tetradec-2-enoyl-CoA. Tetradecanoyl-CoA + FAD <=> trans-Tetradec-2-enoyl-CoA + FADH2 (R03990, EC 1.3.3.6, 1.3.8.7, 1.3.8.9). Catalysed by acyl-CoA oxidase: 124948908, ACOX1; acyl-CoA dehydrogenase: Mcad; very long chain acyl-CoA dehydrogenase: Acadvl.
6) trans-Tetradec-2-enoyl-CoA <=> (S)-3-Hydroxytetradecanoyl-CoA. (S)-3-Hydroxytetradecanoyl-CoA <=> trans-Tetradec-2-enoyl-CoA + H2O (R04740, EC 4.2.1.17). Catalysed by enoyl-CoA hydratase: Echs1; enoyl-CoA hydratase / long-chain 3-hydroxyacyl-CoA dehydrogenase: Mtpalpha.
7) (S)-3-Hydroxytetradecanoyl-CoA <=> 3-Oxotetradecanoyl-CoA. (S)-3-Hydroxytetradecanoyl-CoA + NAD+ <=> 3-Oxotetradecanoyl-CoA + NADH (R04739, EC 1.1.1.211). Catalysed by enoyl-CoA hydratase / long-chain 3-hydroxyacyl-CoA dehydrogenase: Mtpalpha.
8) 3-Oxotetradecanoyl-CoA <=> Lauroyl-CoA + Acetyl-CoA. Lauroyl-CoA + Acetyl-CoA <=> CoA + 3-Oxotetradecanoyl-CoA (R03858, EC 2.3.1.16). Catalysed by acetyl-CoA acyltransferase 2: yip2; acetyl-CoA acyltransferase: Mtpbeta.
9) Lauroyl-CoA => 2-trans-Dodecenoyl-CoA. Lauroyl-CoA + FAD <=> 2-trans-Dodecenoyl-CoA + FADH2 (R03857, EC 1.3.3.6, 1.3.8.7). Catalysed by acyl-CoA oxidase: 124948908, ACOX1; acyl-CoA dehydrogenase: Mcad.
10) 2-trans-Dodecenoyl-CoA <=> (S)-3-Hydroxydodecanoyl-CoA. (S)-3-Hydroxydodecanoyl-CoA <=> 2-trans-Dodecenoyl-CoA + H2O (R04170, EC 4.2.1.17). Catalysed by enoyl-CoA hydratase: Echs1; enoyl-CoA hydratase / long-chain 3-hydroxyacyl-CoA dehydrogenase: Mtpalpha.
11) (S)-3-Hydroxydodecanoyl-CoA <=> 3-Oxododecanoyl-CoA. (S)-3-Hydroxydodecanoyl-CoA + NAD+ <=> 3-Oxododecanoyl-CoA + NADH + H+ (R04741, EC 1.1.1.211). Catalysed by enoyl-CoA hydratase / long-chain 3-hydroxyacyl-CoA dehydrogenase: Mtpalpha.
12) 3-Oxododecanoyl-CoA <=> Decanoyl-CoA + Acetyl-CoA. Decanoyl-CoA + Acetyl-CoA <=> CoA + 3-Oxododecanoyl-CoA (R04742, EC 2.3.1.16). Catalysed by acetyl-CoA acyltransferase 2: yip2; acetyl-CoA acyltransferase: Mtpbeta.
13) Decanoyl-CoA => trans-Dec-2-enoyl-CoA. Decanoyl-CoA + FAD <=> trans-Dec-2-enoyl-CoA + FADH2 (R04754, EC 1.3.3.6, 1.3.8.7). Catalysed by acyl-CoA oxidase: 124948908, ACOX1; acyl-CoA dehydrogenase: Mcad.
14) trans-Dec-2-enoyl-CoA <=> (S)-Hydroxydecanoyl-CoA. (S)-Hydroxydecanoyl-CoA <=> trans-Dec-2-enoyl-CoA + H2O (R04744, EC 4.2.1.17). Catalysed by enoyl-CoA hydratase: Echs1; enoyl-CoA hydratase / long-chain 3-hydroxyacyl-CoA dehydrogenase: Mtpalpha.
15) (S)-Hydroxydecanoyl-CoA <=> 3-Oxodecanoyl-CoA. (S)-Hydroxydecanoyl-CoA + NAD+ <=> 3-Oxodecanoyl-CoA + NADH + H+ (R04743, EC 1.1.1.211). Catalysed by enoyl-CoA hydratase / long-chain 3-hydroxyacyl-CoA dehydrogenase: Mtpalpha.
16) 3-Oxodecanoyl-CoA <=> Octanoyl-CoA + Acetyl-CoA. Octanoyl-CoA + Acetyl-CoA <=> CoA + 3-Oxodecanoyl-CoA (R03778, EC 2.3.1.16). Catalysed by acetyl-CoA acyltransferase 2: yip2; acetyl-CoA acyltransferase: Mtpbeta.
17) Octanoyl-CoA => trans-Oct-2-enoyl-CoA. Octanoyl-CoA + FAD <=> trans-Oct-2-enoyl-CoA + FADH2 (R03777, EC 1.3.3.6, 1.3.8.7). Catalysed by acyl-CoA oxidase: 124948908, ACOX1; acyl-CoA dehydrogenase: Mcad.
18) trans-Oct-2-enoyl-CoA <=> (S)-3-Hydroxyoctanoyl-CoA. (S)-3-Hydroxyoctanoyl-CoA <=> trans-Oct-2-enoyl-CoA + H2O (R04746, EC 4.2.1.17). Catalysed by enoyl-CoA hydratase: Echs1; enoyl-CoA hydratase / long-chain 3-hydroxyacyl-CoA dehydrogenase: Mtpalpha.
19) (S)-3-Hydroxyoctanoyl-CoA <=> 3-Oxooctanoyl-CoA. (S)-3-Hydroxyoctanoyl-CoA + NAD+ <=> 3-Oxooctanoyl-CoA + NADH + H+ (R04745, EC 1.1.1.211). Catalysed by enoyl-CoA hydratase / long-chain 3-hydroxyacyl-CoA dehydrogenase: Mtpalpha.
20) 3-Oxooctanoyl-CoA <=> Hexanoyl-CoA + Acetyl-CoA. Hexanoyl-CoA + Acetyl-CoA <=> CoA + 3-Oxooctanoyl-CoA (R04747, EC 2.3.1.16). Catalysed by acetyl-CoA acyltransferase 2: yip2; acetyl-CoA acyltransferase: Mtpbeta.
21) Hexanoyl-CoA => trans-Hex-2-enoyl-CoA. Hexanoyl-CoA + FAD <=> trans-Hex-2-enoyl-CoA + FADH2 (R04751, EC 1.3.3.6, 1.3.8.1, 1.3.8.5, 1.3.8.7). Catalysed by acyl-CoA oxidase: 124948908, ACOX1; butyryl-CoA dehydrogenase: Arc42 (124949588); acyl-CoA dehydrogenase: Mcad; short-chain 2-methylacyl-CoA dehydrogenase: 124955469.
22) trans-Hex-2-enoyl-CoA <=> (S)-Hydroxyhexanoyl-CoA. (S)-Hydroxyhexanoyl-CoA <=> trans-Hex-2-enoyl-CoA + H2O (R04749, EC 4.2.1.17). Catalysed by enoyl-CoA hydratase: Echs1; enoyl-CoA hydratase / long-chain 3-hydroxyacyl-CoA dehydrogenase: Mtpalpha.
23) (S)-Hydroxyhexanoyl-CoA <=> 3-Oxohexanoyl-CoA. (S)-Hydroxyhexanoyl-CoA + NAD+ <=> 3-Oxohexanoyl-CoA + NADH + H+ (R04748, EC 1.1.1.211). Catalysed by enoyl-CoA hydratase / long-chain 3-hydroxyacyl-CoA dehydrogenase: Mtpalpha.
24) 3-Oxohexanoyl-CoA <=> Butanoyl-CoA + Acetyl-CoA. Acetyl-CoA + Butanoyl-CoA <=> CoA + 3-Oxohexanoyl-CoA (R01177, EC 2.3.1.16, 2.3.1.9). Catalysed by acetyl-CoA C-acetyltransferase: Acat1 (124955220), Acat2 (124957761); acetyl-CoA acyltransferase 2: yip2; acetyl-CoA acyltransferase: Mtpbeta.
25) Butanoyl-CoA <=> Crotonoyl-CoA. Butanoyl-CoA + FAD <=> FADH2 + Crotonoyl-CoA (R01175, EC 1.3.3.6, 1.3.8.1, 1.3.8.7). Catalysed by acyl-CoA oxidase: 124948908, ACOX1; butyryl-CoA dehydrogenase: Arc42; acyl-CoA dehydrogenase: Mcad; short-chain 2-methylacyl-CoA dehydrogenase: 124955469.
26) Crotonoyl-CoA <=> (S)-3-Hydroxybutanoyl-CoA. (S)-3-Hydroxybutanoyl-CoA <=> Crotonoyl-CoA + H2O (R03026, EC 4.2.1.17). Catalysed by enoyl-CoA hydratase: Echs1; enoyl-CoA hydratase / long-chain 3-hydroxyacyl-CoA dehydrogenase: Mtpalpha.
27) (S)-3-Hydroxybutanoyl-CoA <=> Acetoacetyl-CoA. Reaction R01975. No gene is listed for this step.
28) Acetoacetyl-CoA <=> Acetyl-CoA. 2 Acetyl-CoA <=> CoA + Acetoacetyl-CoA (R00238, EC 2.3.1.16, 2.3.1.9). Catalysed by acetyl-CoA C-acetyltransferase: Acat1, Acat2; acetyl-CoA acyltransferase 2: yip2; acetyl-CoA acyltransferase: Mtpbeta.

[Fatty acid elongation in mitochondria (module M00085, complete in this genome)]
1) Acyl-CoA + Acetyl-CoA => 3-Oxoacyl-CoA. Acyl-CoA + Acetyl-CoA <=> CoA + 3-Oxoacyl-CoA (R00391, EC 2.3.1.16). Catalysed by acetyl-CoA acyltransferase 2: yip2; acetyl-CoA acyltransferase: Mtpbeta.
2) 3-Oxoacyl-CoA => (3S)-3-Hydroxyacyl-CoA. (3S)-3-Hydroxyacyl-CoA + NAD+ <=> 3-Oxoacyl-CoA + NADH + H+ (R01778, EC 1.1.1.211). Catalysed by enoyl-CoA hydratase / long-chain 3-hydroxyacyl-CoA dehydrogenase: Mtpalpha.
3) (3S)-3-Hydroxyacyl-CoA => trans-2,3-Dehydroacyl-CoA. (3S)-3-Hydroxyacyl-CoA <=> trans-2,3-Dehydroacyl-CoA + H2O (R02685, EC 4.2.1.17). Catalysed by enoyl-CoA hydratase: Echs1; enoyl-CoA hydratase / long-chain 3-hydroxyacyl-CoA dehydrogenase: Mtpalpha.
4) trans-2,3-Dehydroacyl-CoA => Acyl-CoA. Acyl-CoA + NADP+ <=> trans-2,3-Dehydroacyl-CoA + NADPH + H+ (R07162, EC 1.3.1.38). Catalysed by mitochondrial enoyl-[acyl-carrier protein] reductase / trans-2-enoyl-CoA reductase: 124957266.
5) From the substrate of step 1: Butanoyl-CoA + Acetyl-CoA <=> 3-Oxohexanoyl-CoA. Reaction R01177 (Acat1, Acat2, yip2, Mtpbeta), as in step 24 of module M00087.
6) 3-Oxohexanoyl-CoA <=> (S)-Hydroxyhexanoyl-CoA. Reaction R04748 (Mtpalpha), as in step 23 of module M00087.
7) (S)-Hydroxyhexanoyl-CoA <=> trans-Hex-2-enoyl-CoA. Reaction R04749 (Echs1, Mtpalpha), as in step 22 of module M00087.
8) trans-Hex-2-enoyl-CoA => Hexanoyl-CoA. trans-Hex-2-enoyl-CoA + NADPH + H+ <=> Hexanoyl-CoA + NADP+ (R06985, EC 1.3.1.38). Catalysed by mitochondrial enoyl-[acyl-carrier protein] reductase / trans-2-enoyl-CoA reductase: 124957266.
9) Hexanoyl-CoA + Acetyl-CoA <=> 3-Oxooctanoyl-CoA. Reaction R04747 (yip2, Mtpbeta), as in step 20 of module M00087.
10) 3-Oxooctanoyl-CoA <=> (S)-3-Hydroxyoctanoyl-CoA. Reaction R04745 (Mtpalpha), as in step 19 of module M00087.
11) (S)-3-Hydroxyoctanoyl-CoA <=> trans-Oct-2-enoyl-CoA. Reaction R04746 (Echs1, Mtpalpha), as in step 18 of module M00087.
12) trans-Oct-2-enoyl-CoA => Octanoyl-CoA. Octanoyl-CoA + NADP+ <=> trans-Oct-2-enoyl-CoA + NADPH + H+ (R03776, EC 1.3.1.38). Catalysed by mitochondrial enoyl-[acyl-carrier protein] reductase / trans-2-enoyl-CoA reductase: 124957266.
13) Octanoyl-CoA + Acetyl-CoA <=> 3-Oxodecanoyl-CoA. Reaction R03778 (yip2, Mtpbeta), as in step 16 of module M00087.
14) 3-Oxodecanoyl-CoA <=> (S)-Hydroxydecanoyl-CoA. Reaction R04743 (Mtpalpha), as in step 15 of module M00087.
15) (S)-Hydroxydecanoyl-CoA <=> trans-Dec-2-enoyl-CoA. Reaction R04744 (Echs1, Mtpalpha), as in step 14 of module M00087.
16) trans-Dec-2-enoyl-CoA => Decanoyl-CoA. Decanoyl-CoA + NADP+ <=> trans-Dec-2-enoyl-CoA + NADPH + H+ (R04753, EC 1.3.1.38). Catalysed by mitochondrial enoyl-[acyl-carrier protein] reductase / trans-2-enoyl-CoA reductase: 124957266.
17) Decanoyl-CoA + Acetyl-CoA <=> 3-Oxododecanoyl-CoA. Reaction R04742 (yip2, Mtpbeta), as in step 12 of module M00087.
18) 3-Oxododecanoyl-CoA <=> (S)-3-Hydroxydodecanoyl-CoA. Reaction R04741 (Mtpalpha), as in step 11 of module M00087.
19) (S)-3-Hydroxydodecanoyl-CoA <=> 2-trans-Dodecenoyl-CoA. Reaction R04170 (Echs1, Mtpalpha), as in step 10 of module M00087.
20) 2-trans-Dodecenoyl-CoA => Lauroyl-CoA. Lauroyl-CoA + NADP+ <=> 2-trans-Dodecenoyl-CoA + NADPH + H+ (R03856, EC 1.3.1.38). Catalysed by mitochondrial enoyl-[acyl-carrier protein] reductase / trans-2-enoyl-CoA reductase: 124957266.
21) Lauroyl-CoA + Acetyl-CoA <=> 3-Oxotetradecanoyl-CoA. Reaction R03858 (yip2, Mtpbeta), as in step 8 of module M00087.
22) 3-Oxotetradecanoyl-CoA <=> (S)-3-Hydroxytetradecanoyl-CoA. Reaction R04739 (Mtpalpha), as in step 7 of module M00087.
23) (S)-3-Hydroxytetradecanoyl-CoA <=> trans-Tetradec-2-enoyl-CoA. Reaction R04740 (Echs1, Mtpalpha), as in step 6 of module M00087.
24) trans-Tetradec-2-enoyl-CoA => Tetradecanoyl-CoA. Tetradecanoyl-CoA + NADP+ <=> trans-Tetradec-2-enoyl-CoA + NADPH + H+ (R03989, EC 1.3.1.38). Catalysed by mitochondrial enoyl-[acyl-carrier protein] reductase / trans-2-enoyl-CoA reductase: 124957266.
25) Tetradecanoyl-CoA + Acetyl-CoA <=> 3-Oxopalmitoyl-CoA. Reaction R03991 (yip2, Mtpbeta), as in step 4 of module M00087.
26) 3-Oxopalmitoyl-CoA <=> (S)-3-Hydroxyhexadecanoyl-CoA. Reaction R04737 (Mtpalpha), as in step 3 of module M00087.
27) (S)-3-Hydroxyhexadecanoyl-CoA <=> trans-Hexadec-2-enoyl-CoA. Reaction R04738 (Echs1, Mtpalpha), as in step 2 of module M00087.
28) trans-Hexadec-2-enoyl-CoA => Palmitoyl-CoA. Palmitoyl-CoA + NADP+ <=> trans-Hexadec-2-enoyl-CoA + NADPH + H+ (R01278, EC 1.3.1.38). Catalysed by mitochondrial enoyl-[acyl-carrier protein] reductase / trans-2-enoyl-CoA reductase: 124957266.

[beta-Oxidation, peroxisome, VLCFA (module M00861, complete in this genome)]
1) (6Z,9Z,12Z,15Z,18Z,21Z)-Tetracosahexaenoyl-CoA => (2E,6Z,9Z,12Z,15Z,18Z,21Z)-Tetracosaheptaenoyl-CoA. (6Z,9Z,12Z,15Z,18Z,21Z)-Tetracosahexaenoyl-CoA + Oxygen <=> (2E,6Z,9Z,12Z,15Z,18Z,21Z)-Tetracosaheptaenoyl-CoA + Hydrogen peroxide (R07934, EC 1.3.3.6). Catalysed by acyl-CoA oxidase: 124948908, ACOX1.
2) (2E,6Z,9Z,12Z,15Z,18Z,21Z)-Tetracosaheptaenoyl-CoA => (3R,6Z,9Z,12Z,15Z,18Z,21Z)-3-Hydroxytetracosahexaenoyl-CoA. (3R,6Z,9Z,12Z,15Z,18Z,21Z)-3-Hydroxytetracosahexaenoyl-CoA <=> (2E,6Z,9Z,12Z,15Z,18Z,21Z)-Tetracosaheptaenoyl-CoA + H2O (R07935, EC 4.2.1.119). Catalysed by (3R)-3-hydroxyacyl-CoA dehydrogenase / 3a,7a,12a-trihydroxy-5b-cholest-24-enoyl-CoA hydratase / enoyl-CoA hydratase 2: Mfe2 (124952431).
3) (3R,6Z,9Z,12Z,15Z,18Z,21Z)-3-Hydroxytetracosahexaenoyl-CoA => (6Z,9Z,12Z,15Z,18Z,21Z)-3-Oxotetracosahexaenoyl-CoA. (3R,6Z,9Z,12Z,15Z,18Z,21Z)-3-Hydroxytetracosahexaenoyl-CoA + NAD+ <=> (6Z,9Z,12Z,15Z,18Z,21Z)-3-Oxotetracosahexaenoyl-CoA + NADH + H+ (R07936, EC 1.1.1.-). Catalysed by (3R)-3-hydroxyacyl-CoA dehydrogenase / 3a,7a,12a-trihydroxy-5b-cholest-24-enoyl-CoA hydratase / enoyl-CoA hydratase 2: Mfe2.
4) (6Z,9Z,12Z,15Z,18Z,21Z)-3-Oxotetracosahexaenoyl-CoA => (4Z,7Z,10Z,13Z,16Z,19Z)-Docosahexaenoyl-CoA. (4Z,7Z,10Z,13Z,16Z,19Z)-Docosahexaenoyl-CoA + Acetyl-CoA <=> CoA + (6Z,9Z,12Z,15Z,18Z,21Z)-3-Oxotetracosahexaenoyl-CoA (R07937, EC 2.3.1.176). Catalysed by sterol carrier protein 2: ScpX (124951758).
5) New starting compound: (6Z,9Z,12Z,15Z,18Z)-Tetracosapentaenoyl-CoA => (2E,6Z,9Z,12Z,15Z,18Z)-Tetracosahexaenoyl-CoA. (6Z,9Z,12Z,15Z,18Z)-Tetracosapentaenoyl-CoA + Oxygen <=> (2E,6Z,9Z,12Z,15Z,18Z)-Tetracosahexaenoyl-CoA + Hydrogen peroxide (R07950, EC 1.3.3.6). Catalysed by acyl-CoA oxidase: 124948908, ACOX1.
6) (2E,6Z,9Z,12Z,15Z,18Z)-Tetracosahexaenoyl-CoA => (3R,6Z,9Z,12Z,15Z,18Z)-3-Hydroxytetracosapentaenoyl-CoA. (3R,6Z,9Z,12Z,15Z,18Z)-3-Hydroxytetracosapentaenoyl-CoA <=> (2E,6Z,9Z,12Z,15Z,18Z)-Tetracosahexaenoyl-CoA + H2O (R07951, EC 4.2.1.119). Catalysed by (3R)-3-hydroxyacyl-CoA dehydrogenase / 3a,7a,12a-trihydroxy-5b-cholest-24-enoyl-CoA hydratase / enoyl-CoA hydratase 2: Mfe2.
7) (3R,6Z,9Z,12Z,15Z,18Z)-3-Hydroxytetracosapentaenoyl-CoA => (6Z,9Z,12Z,15Z,18Z)-3-Oxotetracosapentaenoyl-CoA. (3R,6Z,9Z,12Z,15Z,18Z)-3-Hydroxytetracosapentaenoyl-CoA + NAD+ <=> (6Z,9Z,12Z,15Z,18Z)-3-Oxotetracosapentaenoyl-CoA + NADH + H+ (R07952, EC 1.1.1.-). Catalysed by (3R)-3-hydroxyacyl-CoA dehydrogenase / 3a,7a,12a-trihydroxy-5b-cholest-24-enoyl-CoA hydratase / enoyl-CoA hydratase 2: Mfe2.
8) (6Z,9Z,12Z,15Z,18Z)-3-Oxotetracosapentaenoyl-CoA => (4Z,7Z,10Z,13Z,16Z)-Docosapentaenoyl-CoA. (4Z,7Z,10Z,13Z,16Z)-Docosapentaenoyl-CoA + Acetyl-CoA <=> CoA + (6Z,9Z,12Z,15Z,18Z)-3-Oxotetracosapentaenoyl-CoA (R07953, EC 2.3.1.176). Catalysed by sterol carrier protein 2: ScpX.

[Fatty acid biosynthesis, initiation (module M00082, complete in this genome)]
1) Acetyl-CoA => Malonyl-CoA. ATP + Acetyl-CoA + HCO3- <=> ADP + Orthophosphate + Malonyl-CoA (R00742, EC 6.4.1.2). Catalysed by acetyl-CoA carboxylase / biotin carboxylase 1: ACC (124947999).
2) Malonyl-CoA => Malonyl-[acyl-carrier protein]. Malonyl-CoA + Acyl-carrier protein <=> CoA + Malonyl-[acyl-carrier protein] (R01626, EC 2.3.1.39, 2.3.1.85). Catalysed by [acyl-carrier-protein] S-malonyltransferase: beg (124952656); fatty acid synthase, animal type: 124948000, 124948496, 124948605, 124948635, 124949814, FASN1, 124954047, 124954203, 124954210.
3) From the substrate of step 1: Acetyl-CoA => Acetyl-[acyl-carrier protein]. Acetyl-CoA + Acyl-carrier protein <=> CoA + Acetyl-[acyl-carrier protein] (R01624, EC 2.3.1.85). Catalysed by fatty acid synthase, animal type: 124948000, 124948496, 124948605, 124948635, 124949814, FASN1, 124954047, 124954203, 124954210.
4) Acetyl-[acyl-carrier protein] + Malonyl-[acyl-carrier protein] => Acetoacetyl-[acp]. Reaction R04355 (124948000, 124948496, 124948605, 124948635, 124949814, FASN1, 124954047, 124954203, 124954210, 124948887), as in step 1 of module M00083.

[Further reactions]
* Hexadecanoic acid => Palmitoyl-CoA. ATP + Hexadecanoic acid + CoA <=> AMP + Palmitoyl-CoA + Diphosphate (R01280, EC 6.2.1.3). Catalysed by long-chain-fatty-acid---CoA ligase: 124950828, Acsl (124953834); long-chain-fatty-acid---CoA ligase: bgm (124947797).
* Hexadecanoyl-[acp] => Hexadecanoic acid. Hexadecanoyl-[acp] + H2O <=> Acyl-carrier protein + Hexadecanoic acid (R01706, EC 2.3.1.85). Catalysed by fatty acid synthase, animal type: 124948000, 124948496, 124948605, 124948635, 124949814, FASN1, 124954047, 124954203, 124954210.
* Hexadecanoyl-[acp] => 3-Oxostearoyl-[acp]. Hexadecanoyl-[acp] + Malonyl-[acyl-carrier protein] <=> 3-Oxostearoyl-[acp] + Acyl-carrier protein + CO2 (R07762, EC 2.3.1.179, 2.3.1.199). Catalysed by 3-oxoacyl-[acyl-carrier-protein] synthase II: 124948887; elongation of very long chain fatty acids protein 6: Baldspot (124952772).
* Palmitoyl-CoA => Hexadecanoic acid. Palmitoyl-CoA + H2O <=> CoA + Hexadecanoic acid (R01274, EC 3.1.2.22). Catalysed by palmitoyl-protein thioesterase: Ppt2 (124952095), Ppt1 (124952564).
* Palmitoyl-CoA => 3-Oxostearoyl-CoA. Malonyl-CoA + Palmitoyl-CoA <=> 3-Oxostearoyl-CoA + CoA + CO2 (R07758, EC 2.3.1.199). Catalysed by elongation of very long chain fatty acids protein 6: Baldspot.
* 3-Oxostearoyl-CoA => 3-Hydroxyoctadecanoyl-CoA. 3-Oxostearoyl-CoA + NADPH + H+ <=> 3-Hydroxyoctadecanoyl-CoA + NADP+ (R07759, EC 1.1.1.330). Catalysed by 17beta-estradiol 17-dehydrogenase / very-long-chain 3-oxoacyl-CoA reductase: 124952135, 124958006, 124958007.
* 3-Hydroxyoctadecanoyl-CoA => (2E)-Octadecenoyl-CoA. 3-Hydroxyoctadecanoyl-CoA <=> (2E)-Octadecenoyl-CoA + H2O (R07760, EC 4.2.1.134). Catalysed by very-long-chain (3R)-3-hydroxyacyl-CoA dehydratase: Hacd1 (124952531), Hacd2 (124954727).
* (2E)-Octadecenoyl-CoA => Stearoyl-CoA. (2E)-Octadecenoyl-CoA + NADPH + H+ <=> Stearoyl-CoA + NADP+ (R07761, EC 1.3.1.93). Catalysed by very-long-chain enoyl-CoA reductase: Sc2 (124956519).
* Links Stearoyl-CoA and Oleoyl-CoA. Stearoyl-CoA + 2 Ferrocytochrome b5 + Oxygen + 2 H+ <=> Oleoyl-CoA + 2 Ferricytochrome b5 + 2 H2O (R02222, EC 1.14.19.1). Catalysed by stearoyl-CoA desaturase (Delta-9 desaturase): 124952038, 124952319, 124952320, 124952321, 124952322.
* L-Palmitoylcarnitine => Palmitoyl-CoA. Palmitoyl-CoA + L-Carnitine <=> CoA + L-Palmitoylcarnitine (R01923, EC 2.3.1.21). Catalysed by carnitine O-palmitoyltransferase 1, liver isoform: whd (124947281); carnitine O-palmitoyltransferase 2: CPT2 (124947854).

[Other genes on the map]
* 124947761: elongation of very long chain fatty acids protein 4-like [K10249; EC 2.3.1.199]
* 124947061: elongation of very long chain fatty acids protein-like isoform X1 [K10250; EC 2.3.1.199]
* 124947062: elongation of very long chain fatty acids protein AAEL008004-like isoform X1 [K10250; EC 2.3.1.199]
* sit (124947064): elongation of very long chain fatty acids protein 7 isoform X1 [K10250; EC 2.3.1.199]
* 124947065: elongation of very long chain fatty acids protein-like isoform X1 [K10250; EC 2.3.1.199]
* 124950941: elongation of very long chain fatty acids protein AAEL008004-like [K10250; EC 2.3.1.199]
* 124950944: elongation of very long chain fatty acids protein 1-like [K10250; EC 2.3.1.199]
* 124950950: elongation of very long chain fatty acids protein 7-like [K10250; EC 2.3.1.199]
* 124950954: elongation of very long chain fatty acids protein 1-like [K10250; EC 2.3.1.199]

[Modules complete in this genome]
* beta-Oxidation, acyl-CoA synthesis (M00086)
* Fatty acid elongation in endoplasmic reticulum (M00415)
* Fatty acid biosynthesis, initiation (M00082)
* Fatty acid biosynthesis, elongation (M00083)
* Fatty acid elongation in mitochondria (M00085)
* beta-Oxidation (M00087)
* beta-Oxidation, peroxisome, VLCFA (M00861)
